agita_genomic (mishakula-group/Dechloromonas_agitata_GSM): C4 photosynthetic carbon assimilation cycle, NAD-ME type
Organism: an organism or community that the file does not name
14 reactions and 11 genes.

reaction | equation | compartment | EC | gene rule | PMID
ME1: (S)-malate:NAD+ oxidoreductase (decarboxylating) | NAD-c0 + L-Malate-c0 => CO2-c0 + Pyruvate-c0 + NADH-c0 | cytosol | 1.1.1.38 | NZ_KI912532_1_1171685_1172851 or NZ_KI912532_1_247494_246328 | - Closed in the default model.
HCO3E: carbonate hydro-lyase (carbon-dioxide-forming) | H+-c0 + H2CO3-c0 <=> H2O-c0 + CO2-c0 | cytosol | 4.2.1.1 | NZ_KI912532_1_15529_14618 and NZ_KI912532_1_21052_19811 | -
PPC: phosphate:oxaloacetate carboxy-lyase (adding phosphate;phosphoenolpyruvate-forming) | H2O-c0 + CO2-c0 + Phosphoenolpyruvate-c0 => Phosphate-c0 + H+-c0 + Oxaloacetate-c0 | cytosol | 4.1.1.31 | NZ_KI912532_1_2830554_2833274 | -
OAADC: oxaloacetate carboxy-lyase (pyruvate-forming) | H+-c0 + Oxaloacetate-c0 => CO2-c0 + Pyruvate-c0 | cytosol | 1.1.1.40 | NZ_KI912532_1_1171643_1172845 or NZ_KI912532_1_247539_246334 or NZ_KI912532_1_3464322_3464810 | -
PPDK: ATP:pyruvate,phosphate phosphotransferase | Phosphate-c0 + Pyruvate-c0 + ATP-c0 => PPi-c0 + 2 H+-c0 + AMP-c0 + Phosphoenolpyruvate-c0 | cytosol | 2.7.9.1 | - | -
MDH: (S)-malate:NAD+ oxidoreductase | NAD-c0 + L-Malate-c0 <=> H+-c0 + NADH-c0 + Oxaloacetate-c0 | cytosol | 1.1.1.37 | NZ_KI912532_1_2234819_2233836 | -
ASPATh: L-Aspartate:2-oxoglutarate aminotransferase | 2-Oxoglutarate-c0 + L-Aspartate-c0 <=> L-Glutamate-c0 + Oxaloacetate-c0 | cytosol | 2.6.1.1, 2.6.1.57, 2.6.1.27 | NZ_KI912532_1_2686672_2685488 | -
ALATA_L: L-Alanine:2-oxoglutarate aminotransferase | 2-Oxoglutarate-c0 + L-Alanine-c0 <=> Pyruvate-c0 + L-Glutamate-c0 | cytosol | 2.6.1.2 | NZ_KI912532_1_2812239_2811028 | -
rxn00493_c0: L-Phenylalanine:2-oxoglutarate aminotransferase | 2-Oxoglutarate-c0 + L-Phenylalanine-c0 <=> L-Glutamate-c0 + Phenylpyruvate-c0 | cytosol | 2.6.1.57 | NZ_KI912532_1_2686672_2685488 | -
TYRTA: L-tyrosine:2-oxoglutarate aminotransferase | 2-Oxoglutarate-c0 + L-Tyrosine-c0 <=> L-Glutamate-c0 + p-hydroxyphenylpyruvate-c0 | cytosol | 2.6.1.57 | NZ_KI912532_1_2686672_2685488 | -
CYSAT: L-Cysteine:2-oxoglutarate aminotransferase | 2-Oxoglutarate-c0 + L-Cysteine-c0 <=> L-Glutamate-c0 + Mercaptopyruvate-c0 | cytosol | 2.6.1.1, 2.6.1.57, 2.6.1.27 | NZ_KI912532_1_2686672_2685488 | -
AATC: L-cysteate:2-oxoglutarate aminotransferase | 2-Oxoglutarate-c0 + L-Cysteate-c0 <=> L-Glutamate-c0 + 3-Sulfopyruvate-c0 | cytosol | 2.6.1.1, 2.6.1.57, 2.6.1.27 | NZ_KI912532_1_2686672_2685488 | -
rxn01906_c0: 3-Sulfino-L-alanine:2-oxoglutarate aminotransferase | 2-Oxoglutarate-c0 + 3-Sulfinoalanine-c0 <=> L-Glutamate-c0 + 3-Sulfinopyruvate | cytosol | 2.6.1.1, 2.6.1.57, 2.6.1.27 | NZ_KI912532_1_2686672_2685488 | -
rxn15507_c0: L-erythro-4-Hydroxyglutamate:2-oxoglutarate aminotransferase | 2-Oxoglutarate-c0 + L-erythro-4-Hydroxyglutamate-c0 <=> L-Glutamate-c0 + (2R)-2-hydroxy-4-oxopentanedioate | cytosol | 2.6.1.1, 2.6.1.57, 2.6.1.27 | NZ_KI912532_1_2686672_2685488 | -